fatty acid elongation -- saturated in Saccharomyces cerevisiae
Subsystem of Saccharomyces cerevisiae-M-839.6428285154682 (SandraCastilloPriego/CarveFungi), a genome-scale metabolic model of Saccharomyces cerevisiae. It holds 3 reactions and 1 gene.
The model file names no subsystems; reactions are grouped by the subsystem or pathway that their identifiers have in BiGG, VMH, KEGG or MetaCyc, so a group may be only a fragment of its pathway.

- (R)-3-hydroxy-butanoyl-[acp] + 2 H+ -> (2E)-butenoyl-[acp] + H2O in the cytosol. 3-hydroxyacyl-[acyl-carrier-protein] dehydratase (4.2.1.59) (EC 2.3.1.86), encoded by NP_012739.1. KEGG R10208.
- (R)-3-hydroxy-hexanoyl-[acp] + 2 H+ -> H2O + (2E)-hexenoyl-[acp] in the cytosol. 3-hydroxyacyl-[acyl-carrier-protein] dehydratase (4.2.1.59) (EC 2.3.1.86), encoded by NP_012739.1. KEGG R10208.
- (R)-3-hydroxy-octanoyl-[acp] + 2 H+ -> H2O + (2E)-octenoyl-[acp] in the cytosol. 3-hydroxyacyl-[acyl-carrier-protein] dehydratase (4.2.1.59) (EC 2.3.1.86), encoded by NP_012739.1. KEGG R10208.